Phenylobacterium-zucineum (paromita98/RECONSTRUCTION-OF-GENOME-SCALE-METABOLIC-MODEL): gamma-hexachlorocyclohexane degradation
Organism: Phenylobacterium zucineum
10 reactions and 7 genes.

reaction | equation | compartment | EC | gene rule | PMID
3-oxoadipate:NAD+ oxidoreductase | H+ + NADH + Maleylacetate => NAD + 3-Oxoadipate | cytosol | 1.3.1.32 | NC_011144_1_1842052_1843425 or NC_011144_1_202671_204122 or NC_011144_1_2230139_2228661 or NC_011144_1_2233735_2232314 or NC_011144_1_2827533_2826115 or NC_011144_1_3263137_3261725 | -
3-oxoadipate:NADP+ oxidoreductase | H+ + NADPH + Maleylacetate => NADP + 3-Oxoadipate | cytosol | 1.3.1.32 | NC_011144_1_1842052_1843425 or NC_011144_1_202671_204122 or NC_011144_1_2230139_2228661 or NC_011144_1_2233735_2232314 or NC_011144_1_2827533_2826115 or NC_011144_1_3263137_3261725 | -
1,2-Dichloroethane halidohydrolase | H2O + Dutch liquid <=> H+ + Cl- + 2-Chloroethanol | cytosol | 3.8.1.5 | NC_011144_1_2547398_2548288 | -
trans-1,3-Dichloropropene chlorohydrolase | H2O + trans-1,3-Dichloropropene <=> H+ + Cl- + trans-3-Chloro-2-propene-1-ol | cytosol | 3.8.1.5 | NC_011144_1_2547398_2548288 | -
cis-1,3-Dichloropropene chlorohydrolase | H2O + cis-1,3-Dichloropropene <=> H+ + Cl- + cis-3-Chloro-2-propene-1-ol | cytosol | 3.8.1.5 | NC_011144_1_2547398_2548288 | -
1,3,4,6-Tetrachloro-1,4-cyclohexadiene chlorohydrolase | H2O + 1,3,4,6-Tetrachloro-1,4-cyclohexadiene <=> H+ + Cl- + 2,4,5-Trichloro-2,5-cyclohexadiene-1-ol | cytosol | 3.8.1.5 | NC_011144_1_2547398_2548288 | -
rxn03671 | H2O + 2,4,5-Trichloro-2,5-cyclohexadiene-1-ol <=> H+ + Cl- + 2,5-Dichloro-2,5-cyclohexadiene-1,4-diol | cytosol | 3.8.1.5 | NC_011144_1_2547398_2548288 | -
beta-hexachlorocyclohexane halidohydrolase | H2O + beta-BHC <=> H+ + Cl- + beta-2,3,4,5,6-Pentachlorocyclohexanol | cytosol | 3.8.1.5 | NC_011144_1_2547398_2548288 | -
beta-2,3,4,5,6-Pentachlorocyclohexanol halidohydrolase | H2O + beta-2,3,4,5,6-Pentachlorocyclohexanol <=> H+ + Cl- + beta-2,3,5,6-Tetrachloro-1,4-cyclohexanediol | cytosol | 3.8.1.5 | NC_011144_1_2547398_2548288 | -
maleylacetate reductase | H+ + NADH + 5-Methylmaleylacetate => NAD + 2-Methyl-3-oxoadipate | cytosol | 1.3.1.32 | NC_011144_1_1842052_1843425 or NC_011144_1_202671_204122 or NC_011144_1_2230139_2228661 or NC_011144_1_2233735_2232314 or NC_011144_1_2827533_2826115 or NC_011144_1_3263137_3261725 | -